Pathway: Biosynthesis of cofactors - Brevundimonas sp. M20
KEGG pathway breu01240
Organism: Brevundimonas sp. M20 (Prokaryotes > Bacteria > Alphaproteobacteria > Brevundimonas)
Derived from the reference map by orthology, which does not show that the pathway is active here.
Only part of this genome's gene assignments is listed here.
Class: Pathway map

## Lipoic acid biosynthesis, plants and bacteria, octanoyl-ACP => dihydrolipoyl-E2/H (module M00881, complete in this genome)
(1) Octanoyl-[acp] => [Lipoyl-carrier protein E2]-N6-octanoyl-L-lysine. Octanoyl-[acp] + Lipoyl-carrier protein E2 <=> [Lipoyl-carrier protein E2]-N6-octanoyl-L-lysine + Acyl-carrier protein (R12427, EC 2.3.1.181). Catalysed by lipoyl(octanoyl) transferase: lipB (FKQ52_11245).
(2) [Lipoyl-carrier protein E2]-N6-octanoyl-L-lysine => Enzyme N6-(dihydrolipoyl)lysine. [Lipoyl-carrier protein E2]-N6-octanoyl-L-lysine + [Fe-S] cluster scaffold protein carrying a [4Fe-4S]2+ cluster + 2 S-Adenosyl-L-methionine + 2 Reduced [2Fe-2S] ferredoxin + 8 H+ <=> Enzyme N6-(dihydrolipoyl)lysine + [Fe-S] cluster scaffold protein + 2 Hydrogen sulfide + 4 Fe2+ + 2 L-Methionine + 2 5'-Deoxyadenosine + 2 Oxidized [2Fe-2S] ferredoxin (R12423, EC 2.8.1.8). Catalysed by lipoyl synthase: lipA (FKQ52_07440).
(3) From the substrate of step 1: Octanoyl-[acp] => [Glycine cleavage system H]-N6-octanoyl-L-lysine. Octanoyl-[acp] + Glycine cleavage system H <=> [Glycine cleavage system H]-N6-octanoyl-L-lysine + Acyl-carrier protein (R12428, EC 2.3.1.181). Catalysed by lipoyl(octanoyl) transferase: lipB.
(4) [Glycine cleavage system H]-N6-octanoyl-L-lysine => Dihydrolipoylprotein. [Glycine cleavage system H]-N6-octanoyl-L-lysine + [Fe-S] cluster scaffold protein carrying a [4Fe-4S]2+ cluster + 2 S-Adenosyl-L-methionine + 2 Reduced [2Fe-2S] ferredoxin + 8 H+ <=> Dihydrolipoylprotein + [Fe-S] cluster scaffold protein + 2 Hydrogen sulfide + 4 Fe2+ + 2 L-Methionine + 2 5'-Deoxyadenosine + 2 Oxidized [2Fe-2S] ferredoxin (R12424, EC 2.8.1.8). Catalysed by lipoyl synthase: lipA.

## Heme biosynthesis, plants and bacteria, glutamate => heme (module M00121, partly present)
(1) L-Glutamate => L-Glutamyl-tRNA(Glu). Reaction R05578.
(2) L-Glutamyl-tRNA(Glu) => (S)-4-Amino-5-oxopentanoate. Reaction R04109.
(3) (S)-4-Amino-5-oxopentanoate => 5-Aminolevulinate. 5-Aminolevulinate <=> (S)-4-Amino-5-oxopentanoate (R02272, EC 5.4.3.8). Catalysed by glutamate-1-semialdehyde 2,1-aminomutase: FKQ52_03010.
(4) 5-Aminolevulinate => Porphobilinogen. 2 5-Aminolevulinate <=> Porphobilinogen + 2 H2O (R00036, EC 4.2.1.24). Catalysed by porphobilinogen synthase: hemB (FKQ52_09025).
(5) Porphobilinogen => Hydroxymethylbilane. 4 Porphobilinogen + H2O <=> Hydroxymethylbilane + 4 Ammonia (R00084, EC 2.5.1.61). Catalysed by hydroxymethylbilane synthase: hemC (FKQ52_15235).
(6) Hydroxymethylbilane => Uroporphyrinogen III. Reaction R03165.
(7) Uroporphyrinogen III => Coproporphyrinogen III. Reaction R03197.
(8) Coproporphyrinogen III => Protoporphyrinogen IX. Coproporphyrinogen III + Oxygen <=> Protoporphyrinogen IX + 2 CO2 + 2 H2O (R03220, EC 1.3.3.3). Catalysed by coproporphyrinogen III oxidase: hemF (FKQ52_12465). Alternatively: Coproporphyrinogen III + 2 S-Adenosyl-L-methionine <=> Protoporphyrinogen IX + 2 CO2 + 2 L-Methionine + 2 5'-Deoxyadenosine (R06895, EC 1.3.98.3). Catalysed by oxygen-independent coproporphyrinogen III oxidase: hemN (FKQ52_11670).
(9) Protoporphyrinogen IX => Protoporphyrin. Reaction R03222 or R09489 or R12605.
(10) Protoporphyrin => Heme. Protoporphyrin + Fe2+ <=> Heme + 2 H+ (R00310, EC 4.98.1.1). Catalysed by protoporphyrin/coproporphyrin ferrochelatase: hemH (FKQ52_00230).

## Pyridoxal phosphate biosynthesis, erythrose-4P => pyridoxal-P (module M00124, partly present)
(1) D-Erythrose 4-phosphate <=> 4-Phospho-D-erythronate. Reaction R01825.
(2) 4-Phospho-D-erythronate <=> 2-Oxo-3-hydroxy-4-phosphobutanoate. Reaction R04210.
(3) 2-Oxo-3-hydroxy-4-phosphobutanoate <=> O-Phospho-4-hydroxy-L-threonine. O-Phospho-4-hydroxy-L-threonine + 2-Oxoglutarate <=> 2-Oxo-3-hydroxy-4-phosphobutanoate + L-Glutamate (R05085, EC 2.6.1.52). Catalysed by phosphoserine aminotransferase: FKQ52_04020.
(4) O-Phospho-4-hydroxy-L-threonine => 2-Amino-3-oxo-4-phosphonooxybutyrate. O-Phospho-4-hydroxy-L-threonine + NAD+ <=> 2-Amino-3-oxo-4-phosphonooxybutyrate + NADH + H+ (R05681, EC 1.1.1.262). Catalysed by 4-hydroxythreonine-4-phosphate dehydrogenase: pdxA (FKQ52_06615).
(5) 2-Amino-3-oxo-4-phosphonooxybutyrate => 3-Amino-2-oxopropyl phosphate. 2-Amino-3-oxo-4-phosphonooxybutyrate <=> 3-Amino-2-oxopropyl phosphate + CO2 (R07406, EC 1.1.1.262). Catalysed by 4-hydroxythreonine-4-phosphate dehydrogenase: pdxA.
(6) 3-Amino-2-oxopropyl phosphate => Pyridoxine phosphate. Reaction R05838.
(7) Pyridoxine phosphate => Pyridoxal phosphate. Pyridoxine phosphate + Oxygen <=> Hydrogen peroxide + Pyridoxal phosphate (R00278, EC 1.4.3.5). Catalysed by pyridoxamine 5'-phosphate oxidase: pdxH (FKQ52_06405).

## NAD biosynthesis, aspartate => quinolinate => NAD (module M00115, partly present)
(1) L-Aspartate => Iminoaspartate. Reaction R00481 or R07410 or R07407.
(2) Iminoaspartate => Quinolinate. Quinolinate + 2 H2O + Orthophosphate <=> Iminoaspartate + Glycerone phosphate (R04292, EC 2.5.1.72). Catalysed by quinolinate synthase: nadA (FKQ52_03515).
(3) Quinolinate => Nicotinate D-ribonucleotide. Nicotinate D-ribonucleotide + Diphosphate + CO2 <=> Quinolinate + 5-Phospho-alpha-D-ribose 1-diphosphate (R03348, EC 2.4.2.19). Catalysed by nicotinate-nucleotide pyrophosphorylase (carboxylating): nadC (FKQ52_03530).
(4) Nicotinate D-ribonucleotide => Deamino-NAD+. ATP + Nicotinate D-ribonucleotide <=> Diphosphate + Deamino-NAD+ (R03005, EC 2.7.7.18). Catalysed by nicotinate-nucleotide adenylyltransferase: FKQ52_15670.
(5) Deamino-NAD+ => NAD+. Reaction R00189 or R00257.

## Thiamine biosynthesis, archaea, AIR (+ NAD+) => TMP/TPP (module M00896, partly present)
(1) Glycine + NAD+ => ADP-5-ethyl-4-methylthiazole-2-carboxylate. Reaction R12026.
(2) ADP-5-ethyl-4-methylthiazole-2-carboxylate => 2-(2-Carboxy-4-methylthiazol-5-yl)ethyl phosphate. Reaction R10711.
(3) New starting compound: Aminoimidazole ribotide => 4-Amino-2-methyl-5-(phosphooxymethyl)pyrimidine. Aminoimidazole ribotide + S-Adenosyl-L-methionine <=> 4-Amino-2-methyl-5-(phosphooxymethyl)pyrimidine + 5'-Deoxyadenosine + L-Methionine + Formate + CO (R03472, EC 4.1.99.17). Catalysed by phosphomethylpyrimidine synthase: thiC (FKQ52_02545).
(4) 4-Amino-2-methyl-5-(phosphooxymethyl)pyrimidine => 4-Amino-5-hydroxymethyl-2-methylpyrimidine diphosphate. ATP + 4-Amino-2-methyl-5-(phosphooxymethyl)pyrimidine <=> ADP + 4-Amino-5-hydroxymethyl-2-methylpyrimidine diphosphate (R04509, EC 2.7.4.7). Catalysed by hydroxymethylpyrimidine/phosphomethylpyrimidine kinase: thiD (FKQ52_13470).
(5) 4-Amino-5-hydroxymethyl-2-methylpyrimidine diphosphate + 2-(2-Carboxy-4-methylthiazol-5-yl)ethyl phosphate => Thiamin monophosphate. Reaction R10712.
(6) Thiamin monophosphate => Thiamin diphosphate. ATP + Thiamin monophosphate <=> ADP + Thiamin diphosphate (R00617, EC 2.7.4.16). Catalysed by thiamine-monophosphate kinase: thiL (FKQ52_08940).

## Further reactions
- Hydrogenobyrinate a,c diamide => Cob(II)yrinate a,c diamide. Hydrogenobyrinate a,c diamide + Cobalt ion + ATP + H2O <=> Cob(II)yrinate a,c diamide + Orthophosphate + ADP + H+ (R05227, EC 6.6.1.2). Catalysed by cobaltochelatase CobS: cobS (FKQ52_06285); cobaltochelatase CobT: cobT (FKQ52_01360).
- 3-Ketoglutaryl-[acp] methyl ester => 3-Hydroxyglutaryl-[acp] methyl ester. 3-Ketoglutaryl-[acp] methyl ester + NADPH + H+ <=> 3-Hydroxyglutaryl-[acp] methyl ester + NADP+ (R10116, EC 1.1.1.100). Catalysed by 3-oxoacyl-[acyl-carrier protein] reductase: fabG (FKQ52_11600).
- 3-Hydroxyglutaryl-[acp] methyl ester => Enoylglutaryl-[acp] methyl ester. 3-Hydroxyglutaryl-[acp] methyl ester <=> Enoylglutaryl-[acp] methyl ester + H2O (R10117, EC 4.2.1.59). Catalysed by 3-hydroxyacyl-[acyl-carrier-protein] dehydratase: fabZ (FKQ52_07010).
- 3-Ketopimeloyl-[acp] methyl ester => 3-Hydroxypimeloyl-[acp] methyl ester. 3-Ketopimeloyl-[acp] methyl ester + NADPH + H+ <=> 3-Hydroxypimeloyl-[acp] methyl ester + NADP+ (R10120, EC 1.1.1.100). Catalysed by 3-oxoacyl-[acyl-carrier protein] reductase: fabG.
- 3-Hydroxypimeloyl-[acp] methyl ester => Enoylpimeloyl-[acp] methyl ester. 3-Hydroxypimeloyl-[acp] methyl ester <=> Enoylpimeloyl-[acp] methyl ester + H2O (R10121, EC 4.2.1.59). Catalysed by 3-hydroxyacyl-[acyl-carrier-protein] dehydratase: fabZ.
- GTP => 2,5-Diamino-6-(5-phospho-D-ribosylamino)pyrimidin-4(3H)-one. GTP + 4 H2O <=> Formate + 2,5-Diamino-6-(5-phospho-D-ribosylamino)pyrimidin-4(3H)-one + 2 Orthophosphate (R00425, EC 3.5.4.25). Catalysed by 3,4-dihydroxy 2-butanone 4-phosphate synthase / GTP cyclohydrolase II: ribB (FKQ52_08955).
- D-Ribulose 5-phosphate => L-3,4-Dihydroxybutan-2-one 4-phosphate. D-Ribulose 5-phosphate <=> L-3,4-Dihydroxybutan-2-one 4-phosphate + Formate (R07281, EC 4.1.99.12). Catalysed by 3,4-dihydroxy 2-butanone 4-phosphate synthase / GTP cyclohydrolase II: ribB.
- 2-Polyprenyl-6-hydroxyphenol => 2-Polyprenyl-6-methoxyphenol. 2-Polyprenyl-6-hydroxyphenol + S-Adenosyl-L-methionine <=> 2-Polyprenyl-6-methoxyphenol + S-Adenosyl-L-homocysteine (R08769, EC 2.1.1.222). Catalysed by 2-polyprenyl-6-hydroxyphenyl methylase / 3-demethylubiquinone-9 3-methyltransferase: ubiG (FKQ52_15480).
- 3-Demethylubiquinol => Ubiquinol. S-Adenosyl-L-methionine + 3-Demethylubiquinol <=> S-Adenosyl-L-homocysteine + Ubiquinol (R12657, EC 2.1.1.64). Catalysed by 2-polyprenyl-6-hydroxyphenyl methylase / 3-demethylubiquinone-9 3-methyltransferase: ubiG.
- Coproporphyrin III => Fe-coproporphyrin III. Fe-coproporphyrin III + 2 H+ <=> Coproporphyrin III + Fe2+ (R11329, EC 4.99.1.9). Catalysed by protoporphyrin/coproporphyrin ferrochelatase: hemH.
- Glycine => 5-Aminolevulinate. Succinyl-CoA + Glycine <=> 5-Aminolevulinate + CoA + CO2 (R00830, EC 2.3.1.37). Catalysed by 5-aminolevulinate synthase: hemA (FKQ52_08990).
- 7,8-Dihydroneopterin => 6-(Hydroxymethyl)-7,8-dihydropterin. 7,8-Dihydroneopterin <=> Glycolaldehyde + 6-(Hydroxymethyl)-7,8-dihydropterin (R03504, EC 4.1.2.25). Catalysed by 7,8-dihydroneopterin aldolase/epimerase/oxygenase: folB (FKQ52_13285).
- 6-(Hydroxymethyl)-7,8-dihydropterin => Dihydropteroate. 6-(Hydroxymethyl)-7,8-dihydropterin + 4-Aminobenzoate <=> Dihydropteroate + H2O (R03066, EC 2.5.1.15). Catalysed by dihydropteroate synthase: folP (FKQ52_13480).
- 6-Hydroxymethyl-7,8-dihydropterin diphosphate => Dihydropteroate. 6-Hydroxymethyl-7,8-dihydropterin diphosphate + 4-Aminobenzoate <=> Diphosphate + Dihydropteroate (R03067, EC 2.5.1.15). Catalysed by dihydropteroate synthase: folP.
- D-Glucose 1-phosphate => UDP-glucose. UTP + D-Glucose 1-phosphate <=> Diphosphate + UDP-glucose (R00289, EC 2.7.7.9). Catalysed by UTP--glucose-1-phosphate uridylyltransferase: galU (FKQ52_01865).
- 3-Methyl-2-oxobutanoic acid => 2-Dehydropantoate. 5,10-Methylenetetrahydrofolate + 3-Methyl-2-oxobutanoic acid + H2O <=> Tetrahydrofolate + 2-Dehydropantoate (R01226, EC 2.1.2.11). Catalysed by 3-methyl-2-oxobutanoate hydroxymethyltransferase: panB (FKQ52_08410).
- Pantetheine 4'-phosphate => Dephospho-CoA. ATP + Pantetheine 4'-phosphate <=> Diphosphate + Dephospho-CoA (R03035, EC 2.7.7.3). Catalysed by pantetheine-phosphate adenylyltransferase: coaD (FKQ52_10560).
- L-Glutamine => Carbamoyl phosphate. 2 ATP + L-Glutamine + HCO3- + H2O <=> 2 ADP + Orthophosphate + L-Glutamate + Carbamoyl phosphate (R00575, EC 6.3.5.5). Catalysed by carbamoyl-phosphate synthase large subunit: carB (FKQ52_03625); carbamoyl-phosphate synthase small subunit: carA (FKQ52_03655).
- Orotate + 5-Phospho-alpha-D-ribose 1-diphosphate => Orotidine 5'-phosphate. Orotidine 5'-phosphate + Diphosphate <=> Orotate + 5-Phospho-alpha-D-ribose 1-diphosphate (R01870, EC 2.4.2.10). Catalysed by orotate phosphoribosyltransferase: pyrE (FKQ52_07640).
- Orotidine 5'-phosphate => UMP. Orotidine 5'-phosphate <=> UMP + CO2 (R00965, EC 4.1.1.23). Catalysed by orotidine-5'-phosphate decarboxylase: pyrF (FKQ52_15810).
- GTP => (8S)-3',8-Cyclo-7,8-dihydroguanosine 5'-triphosphate. GTP + S-Adenosyl-L-methionine + Reduced acceptor <=> (8S)-3',8-Cyclo-7,8-dihydroguanosine 5'-triphosphate + 5'-Deoxyadenosine + L-Methionine + Acceptor (R09394, EC 4.1.99.22). Catalysed by GTP 3',8-cyclase: moaA (FKQ52_08750).
- (8S)-3',8-Cyclo-7,8-dihydroguanosine 5'-triphosphate => Precursor Z. (8S)-3',8-Cyclo-7,8-dihydroguanosine 5'-triphosphate + H2O <=> Precursor Z + Diphosphate (R11372, EC 4.6.1.17). Catalysed by cyclic pyranopterin monophosphate synthase: moaC (FKQ52_08770).
- Molybdopterin => Adenylated molybdopterin. ATP + Molybdopterin <=> Diphosphate + Adenylated molybdopterin (R09726, EC 2.7.7.75). Catalysed by molybdopterin adenylyltransferase: moaB (FKQ52_08765).
- 5,10-Methylenetetrahydrofolate <=> 5,10-Methenyltetrahydrofolate. 5,10-Methylenetetrahydrofolate + NADP+ <=> 5,10-Methenyltetrahydrofolate + NADPH (R01220, EC 1.5.1.5). Catalysed by methylenetetrahydrofolate dehydrogenase (NADP+) / methenyltetrahydrofolate cyclohydrolase: folD (FKQ52_09710).
- 5,10-Methenyltetrahydrofolate <=> 10-Formyltetrahydrofolate. 5,10-Methenyltetrahydrofolate + H2O <=> 10-Formyltetrahydrofolate + H+ (R01655, EC 3.5.4.9). Catalysed by methylenetetrahydrofolate dehydrogenase (NADP+) / methenyltetrahydrofolate cyclohydrolase: folD.
- gamma-L-Glutamyl-L-cysteine => Glutathione. ATP + gamma-L-Glutamyl-L-cysteine + Glycine <=> ADP + Orthophosphate + Glutathione (R00497, EC 6.3.2.3). Catalysed by glutathione synthase: gshB (FKQ52_16040).
- Phylloquinone => Phylloquinol. Phylloquinone + NADH + H+ <=> Phylloquinol + NAD+ (R03816, EC 1.6.5.2). Catalysed by NAD(P)H dehydrogenase (quinone): wrbA (FKQ52_07420).
- GTP => 7,8-Dihydroneopterin 3'-triphosphate. GTP + H2O <=> 7,8-Dihydroneopterin 3'-triphosphate + Formate (R00424, EC 3.5.4.16). Catalysed by GTP cyclohydrolase IA: folE (FKQ52_11355), folE (FKQ52_12755).
- Menaquinone => Menaquinol. Menaquinone + H+ + NADH <=> Menaquinol + NAD+ (R02964, EC 1.6.5.2). Catalysed by NAD(P)H dehydrogenase (quinone): wrbA.
- 4-Amino-5-hydroxymethyl-2-methylpyrimidine => 4-Amino-2-methyl-5-(phosphooxymethyl)pyrimidine. ATP + 4-Amino-5-hydroxymethyl-2-methylpyrimidine <=> ADP + 4-Amino-2-methyl-5-(phosphooxymethyl)pyrimidine (R03471, EC 2.7.1.49). Catalysed by hydroxymethylpyrimidine/phosphomethylpyrimidine kinase: thiD.
- Enzyme N6-(dihydrolipoyl)lysine <=> Enzyme N6-(lipoyl)lysine. Enzyme N6-(dihydrolipoyl)lysine + NAD+ <=> Enzyme N6-(lipoyl)lysine + NADH + H+ (R07618, EC 1.8.1.4). Catalysed by dihydrolipoyl dehydrogenase: lpdA (FKQ52_02425), lpdA (FKQ52_07510), lpdA (FKQ52_15775).

## Other genes on the map
- folK (FKQ52_07665): 2-amino-4-hydroxy-6-hydroxymethyldihydropteridine diphosphokinase [K00950; EC 2.7.6.3]

## Modules complete in this genome
- Coenzyme A biosynthesis, pantothenate => CoA (M00120)
- Lipoic acid biosynthesis, plants and bacteria, octanoyl-ACP => dihydrolipoyl-E2/H (M00881)
